Path2Models BMID000000140804: Taurine and hypotaurine metabolism
Organism: Jonesia denitrificans (strain ATCC 14870 / DSM 20603 / CIP 55134)
4 reactions and 9 genes.
The model assigns no subsystems; reactions are grouped by the KEGG pathway of their KEGG reaction, so a group may be only a fragment of its pathway. Arrows are two-way because the pipeline did not curate directions.

1. L-Alanine:NAD+ oxidoreductase (deaminating) (MNXR621_i), EC 1.4.1.1
   H2O + L-alanine zwitterion + NAD(+) ⇌ H(+) + NADH(2-) + NH4(+) + pyruvate  (intracellular)
   Genes: Jden_1608 or MetaCyc_GH77_1657_MONOMER

2. L-glutamate:NAD+ oxidoreductase (deaminating) (MNXR32818_i), EC 1.4.1.2, 1.4.1.3, 1.4.1.4
   H2O + NAD(+) + L-glutamate ⇌ H(+) + NADH(2-) + NH4(+) + 2-oxoglutarate  (intracellular)
   Genes: Jden_2359 or Jden_1219 or Jden_1220

3. acetyl-CoA:phosphate acetyltransferase (MNXR4502_i), EC 2.3.1.8
   CoA + acetyl phosphate(2-) ⇌ acetyl-CoA(4-) + phosphate  (intracellular)
   Genes: Jden_0643 or MetaCyc_GH77_661_MONOMER

4. ATP:acetate phosphotransferase (MNXR390_i), EC 2.7.2.1, 2.7.2.15
   acetyl phosphate(2-) + ADP ⇌ acetate + ATP  (intracellular)
   Genes: Jden_0642 or MetaCyc_GH77_660_MONOMER